Phenylobacterium-zucineum (paromita98/RECONSTRUCTION-OF-GENOME-SCALE-METABOLIC-MODEL): tetradecanoate biosynthesis (mitochondria)
Organism: Phenylobacterium zucineum
54 reactions and 22 genes.

1. (3R)-3-Hydroxybutanoyl-[acyl-carrier-protein] hydro-lyase (rxn05329_c0), EC 4.2.1.59, 4.2.1.58, 4.2.1.60, 4.2.1.61
   (R)-3-Hydroxybutanoyl-[acyl-carrier protein] -> H2O + But-2-enoyl-[acyl-carrier protein]  (cytosol)
   Genes: NC_011144_1_25713_25213
   KEGG R04428; MetaNetX MNXR94886

2. 3-hydroxyacyl-[acyl-carrier-protein] dehydratase (n-C4:0) (rxn07981_c0), EC 4.2.1.59, 4.2.1.58, 4.2.1.60, 4.2.1.61
   (R)-3-Hydroxyacyl-[acyl-carrier protein] <-> H2O + But-2-enoyl-[acyl-carrier protein]  (cytosol)
   Genes: NC_011144_1_25713_25213

3. (3R)-3-Hydroxybutanoyl-[acyl-carrier-protein] hydro-lyase (rxn05330_c0), EC 2.3.1.86
   D-3-Hydroxyhexanoyl-[acp] <-> H2O + (2E)-Hexenoyl-[acp]  (cytosol)
   Genes: NC_011144_1_1326487_1327887 or NC_011144_1_1526138_1527742 or NC_011144_1_2136896_2138434 or NC_011144_1_2306868_2308439 or NC_011144_1_2389174_2390700 or NC_011144_1_25713_25213 or NC_011144_1_2878991_2877495 or NC_011144_1_2881995_2880433 or NC_011144_1_3138353_3136779 or NC_011144_1_3489479_3490900 or NC_011144_1_3738703_3737072 or NC_011144_1_726438_727973
   KEGG R04954; MetaNetX MNXR94887

4. Hexanoyl-[acyl-carrier protein]:oxoacyl- and enoyl-reducing and thioester-hydrolysing) (rxn05357_c0), EC 2.3.1.86, 2.3.1.85
   H+ + NADPH + (2E)-Hexenoyl-[acp] -> NADP + Hexanoyl-ACP  (cytosol)
   Genes: NC_011144_1_1326487_1327887 or NC_011144_1_1526138_1527742 or NC_011144_1_2136896_2138434 or NC_011144_1_2306868_2308439 or NC_011144_1_2389174_2390700 or NC_011144_1_2878991_2877495 or NC_011144_1_2881995_2880433 or NC_011144_1_3138353_3136779 or NC_011144_1_3489479_3490900 or NC_011144_1_3738703_3737072 or NC_011144_1_726438_727973
   KEGG R04956; MetaNetX MNXR109247

5. hexanoyl-[acyl-carrier protein]:malonyl-[acyl-carrier-protein] C-acyltransferase (decarboxylating) (rxn05350_c0), EC 2.3.1.179, 2.3.1.41
   H+ + Hexanoyl-ACP + Malonyl-acyl-carrierprotein- -> CO2 + 3-oxooctanoyl-acp + ACP  (cytosol)
   Genes: NC_011144_1_1326487_1327887 or NC_011144_1_1526138_1527742 or NC_011144_1_1760695_1761966 or NC_011144_1_1866326_1865367 or NC_011144_1_2136896_2138434 or NC_011144_1_2306868_2308439 or NC_011144_1_2389174_2390700 or NC_011144_1_25168_23960 or NC_011144_1_2878991_2877495 or NC_011144_1_2881995_2880433 or NC_011144_1_3138353_3136779 or NC_011144_1_3489479_3490900 or NC_011144_1_3738703_3737072 or NC_011144_1_726438_727973
   KEGG R04957; MetaNetX MNXR109248

6. (3R)-3-Hydroxyoctanoyl-[acyl-carrier-protein]:NADP+ oxidoreductase (rxn05341_c0), EC 2.3.1.86
   NADP + (R)-3-Hydroxyoctanoyl-[acyl-carrier protein] <-> H+ + NADPH + 3-oxooctanoyl-acp  (cytosol)
   Genes: NC_011144_1_1326487_1327887 or NC_011144_1_1526138_1527742 or NC_011144_1_1759508_1760245 or NC_011144_1_2136896_2138434 or NC_011144_1_2306868_2308439 or NC_011144_1_2389174_2390700 or NC_011144_1_2878991_2877495 or NC_011144_1_2881995_2880433 or NC_011144_1_3138353_3136779 or NC_011144_1_3489479_3490900 or NC_011144_1_3738703_3737072 or NC_011144_1_726438_727973
   KEGG R04536; MetaNetX MNXR94953

7. (3R)-3-Hydroxypalmitoyl-[acyl-carrier-protein] hydro-lyase (rxn05332_c0), EC 2.3.1.86
   R-3-hydroxypalmitoyl-acyl-carrierprotein- <-> H2O + (2E)-Hexadecenoyl-[acp]  (cytosol)
   Genes: NC_011144_1_1326487_1327887 or NC_011144_1_1526138_1527742 or NC_011144_1_2136896_2138434 or NC_011144_1_2306868_2308439 or NC_011144_1_2389174_2390700 or NC_011144_1_25713_25213 or NC_011144_1_2878991_2877495 or NC_011144_1_2881995_2880433 or NC_011144_1_3138353_3136779 or NC_011144_1_3489479_3490900 or NC_011144_1_3738703_3737072 or NC_011144_1_726438_727973
   KEGG R04544; MetaNetX MNXR94881

8. trans hexadecenoyl-[acp] reductase (NADPH, B-specific) (rxn08393_c0), EC 1.3.1.39, 1.3.1.10
   H+ + NADPH + (2E)-Hexadecenoyl-[acp] <-> NADP + Palmitoyl-ACP  (cytosol)

9. 3-oxoacyl-[acyl-carrier-protein] synthase (n-C18:0) (rxn08001_c0), EC 2.3.1.179, 2.3.1.41
   H+ + Malonyl-acyl-carrierprotein- + Palmitoyl-ACP -> CO2 + ACP + 3-Oxooctadecanoyl-[acyl-carrier protein]  (cytosol)
   Genes: NC_011144_1_1760695_1761966 or NC_011144_1_25168_23960

10. 3-oxoacyl-[acyl-carrier-protein] reductase (n-C18:0) (rxn07992_c0), EC 1.1.1.100
   H+ + NADPH + 3-Oxooctadecanoyl-[acyl-carrier protein] <-> NADP + R-3-Hydroxyoctadecanoyl-acyl-carrierprotein-  (cytosol)
   Genes: NC_011144_1_1759508_1760245

11. 3-hydroxyacyl-[acyl-carrier-protein] dehydratase (n-C18:0) (rxn07979_c0), EC 4.2.1.59, 4.2.1.58, 4.2.1.60, 4.2.1.61
   R-3-Hydroxyoctadecanoyl-acyl-carrierprotein- -> H2O + trans-octadec-2-enoyl-[acyl-carrier protein]  (cytosol)
   Genes: NC_011144_1_25713_25213
   KEGG R07764; MetaNetX MNXR94883

12. (3R)-3-Hydroxybutanoyl-[acyl-carrier-protein] hydro-lyase (rxn05334_c0), EC 2.3.1.86
   (R)-3-Hydroxyoctanoyl-[acyl-carrier protein] -> H2O + (2E)-Octenoyl-[acp]  (cytosol)
   Genes: NC_011144_1_1326487_1327887 or NC_011144_1_1526138_1527742 or NC_011144_1_2136896_2138434 or NC_011144_1_2306868_2308439 or NC_011144_1_2389174_2390700 or NC_011144_1_25713_25213 or NC_011144_1_2878991_2877495 or NC_011144_1_2881995_2880433 or NC_011144_1_3138353_3136779 or NC_011144_1_3489479_3490900 or NC_011144_1_3738703_3737072 or NC_011144_1_726438_727973
   KEGG R04537; MetaNetX MNXR94888

13. Octanoyl-[acyl-carrier protein]:malonyl-CoA C-acyltransferase(decarboxylating, oxoacyl- and enoyl-reducing and thioester-hydrolysing) (rxn05352_c0), EC 2.3.1.86, 2.3.1.85
   H+ + NADPH + (2E)-Octenoyl-[acp] -> NADP + Octanoyl-ACP  (cytosol)
   Genes: NC_011144_1_1326487_1327887 or NC_011144_1_1526138_1527742 or NC_011144_1_2136896_2138434 or NC_011144_1_2306868_2308439 or NC_011144_1_2389174_2390700 or NC_011144_1_2878991_2877495 or NC_011144_1_2881995_2880433 or NC_011144_1_3138353_3136779 or NC_011144_1_3489479_3490900 or NC_011144_1_3738703_3737072 or NC_011144_1_726438_727973
   KEGG R04959; MetaNetX MNXR109250

14. Octanoyl-[acyl-carrier protein]:malonyl-[acyl-carrier-protein] C-acyltransferase (decarboxylating) (rxn05343_c0), EC 2.3.1.179, 2.3.1.41
   H+ + Octanoyl-ACP + Malonyl-acyl-carrierprotein- -> CO2 + 3-oxodecanoyl-acp + ACP  (cytosol)
   Genes: NC_011144_1_1326487_1327887 or NC_011144_1_1526138_1527742 or NC_011144_1_1760695_1761966 or NC_011144_1_1866326_1865367 or NC_011144_1_2136896_2138434 or NC_011144_1_2306868_2308439 or NC_011144_1_2389174_2390700 or NC_011144_1_25168_23960 or NC_011144_1_2878991_2877495 or NC_011144_1_2881995_2880433 or NC_011144_1_3138353_3136779 or NC_011144_1_3489479_3490900 or NC_011144_1_3738703_3737072 or NC_011144_1_726438_727973
   KEGG R04960; MetaNetX MNXR109251

15. (3R)-3-Hydroxydecanoyl-[acyl-carrier-protein]:NADP+ oxidoreductase (rxn05338_c0), EC 2.3.1.86
   H+ + NADPH + 3-oxodecanoyl-acp -> NADP + (R)-3-Hydroxydecanoyl-[acyl-carrier protein]  (cytosol)
   Genes: NC_011144_1_1326487_1327887 or NC_011144_1_1526138_1527742 or NC_011144_1_1759508_1760245 or NC_011144_1_2136896_2138434 or NC_011144_1_2306868_2308439 or NC_011144_1_2389174_2390700 or NC_011144_1_2878991_2877495 or NC_011144_1_2881995_2880433 or NC_011144_1_3138353_3136779 or NC_011144_1_3489479_3490900 or NC_011144_1_3738703_3737072 or NC_011144_1_726438_727973
   KEGG R04534; MetaNetX MNXR94941

16. (3R)-3-Hydroxybutanoyl-[acyl-carrier-protein] hydro-lyase (rxn05333_c0), EC 2.3.1.86
   (R)-3-Hydroxydecanoyl-[acyl-carrier protein] <-> H2O + (2E)-Decenoyl-[acp]  (cytosol)
   Genes: NC_011144_1_1326487_1327887 or NC_011144_1_1526138_1527742 or NC_011144_1_2136896_2138434 or NC_011144_1_2306868_2308439 or NC_011144_1_2389174_2390700 or NC_011144_1_25713_25213 or NC_011144_1_2878991_2877495 or NC_011144_1_2881995_2880433 or NC_011144_1_3138353_3136779 or NC_011144_1_3489479_3490900 or NC_011144_1_3738703_3737072 or NC_011144_1_726438_727973
   KEGG R04535; MetaNetX MNXR94876

17. fatty-acyl-ACP hydrolase (rxn08438_c0), EC 3.1.2.14
   H2O + Octanoyl-ACP -> H+ + ACP + octanoate  (cytosol)
   KEGG R08157; MetaNetX MNXR111734

18. (3R)-3-Hydroxypalmitoyl-[acyl-carrier-protein] hydro-lyase (rxn05335_c0), EC 2.3.1.86
   HMA <-> H2O + (2E)-Tetradecenoyl-[acp]  (cytosol)
   Genes: NC_011144_1_1326487_1327887 or NC_011144_1_1526138_1527742 or NC_011144_1_2136896_2138434 or NC_011144_1_2306868_2308439 or NC_011144_1_2389174_2390700 or NC_011144_1_25713_25213 or NC_011144_1_2878991_2877495 or NC_011144_1_2881995_2880433 or NC_011144_1_3138353_3136779 or NC_011144_1_3489479_3490900 or NC_011144_1_3738703_3737072 or NC_011144_1_726438_727973
   KEGG R04568; MetaNetX MNXR94879

19. (3R)-3-Hydroxypalmitoyl-[acyl-carrier-protein]:NADP+ oxidoreductase (rxn05336_c0), EC 2.3.1.86
   NADP + R-3-hydroxypalmitoyl-acyl-carrierprotein- <-> H+ + NADPH + 3-oxohexadecanoyl-acp  (cytosol)
   Genes: NC_011144_1_1326487_1327887 or NC_011144_1_1526138_1527742 or NC_011144_1_1759508_1760245 or NC_011144_1_2136896_2138434 or NC_011144_1_2306868_2308439 or NC_011144_1_2389174_2390700 or NC_011144_1_2878991_2877495 or NC_011144_1_2881995_2880433 or NC_011144_1_3138353_3136779 or NC_011144_1_3489479_3490900 or NC_011144_1_3738703_3737072 or NC_011144_1_726438_727973
   KEGG R04543; MetaNetX MNXR94946

20. (3R)-3-Hydroxyhexanoyl-[acyl-carrier-protein]:NADP+ oxidoreductase (rxn05337_c0), EC 2.3.1.86
   NADP + D-3-Hydroxyhexanoyl-[acp] <-> H+ + NADPH + 3-Oxohexanoyl-[acp]  (cytosol)
   Genes: NC_011144_1_1326487_1327887 or NC_011144_1_1526138_1527742 or NC_011144_1_1759508_1760245 or NC_011144_1_2136896_2138434 or NC_011144_1_2306868_2308439 or NC_011144_1_2389174_2390700 or NC_011144_1_2878991_2877495 or NC_011144_1_2881995_2880433 or NC_011144_1_3138353_3136779 or NC_011144_1_3489479_3490900 or NC_011144_1_3738703_3737072 or NC_011144_1_726438_727973
   KEGG R04953; MetaNetX MNXR94952

21. (3R)-3-Hydroxybutanoyl-[acyl-carrier protein]:NADP+ oxidoreductase (rxn05339_c0), EC 2.3.1.86
   NADP + (R)-3-Hydroxybutanoyl-[acyl-carrier protein] <-> H+ + NADPH + Acetoacetyl-ACP  (cytosol)
   Genes: NC_011144_1_1326487_1327887 or NC_011144_1_1526138_1527742 or NC_011144_1_1759508_1760245 or NC_011144_1_2136896_2138434 or NC_011144_1_2306868_2308439 or NC_011144_1_2389174_2390700 or NC_011144_1_2878991_2877495 or NC_011144_1_2881995_2880433 or NC_011144_1_3138353_3136779 or NC_011144_1_3489479_3490900 or NC_011144_1_3738703_3737072 or NC_011144_1_726438_727973
   KEGG R04533; MetaNetX MNXR94951

22. (3R)-3-Hydroxydodecanoyl-[acyl-carrier-protein]:NADP+ oxidoreductase (rxn05340_c0), EC 2.3.1.86
   NADP + D-3-Hydroxydodecanoyl-[acp] <-> H+ + NADPH + 3-oxododecanoyl-acp  (cytosol)
   Genes: NC_011144_1_1326487_1327887 or NC_011144_1_1526138_1527742 or NC_011144_1_1759508_1760245 or NC_011144_1_2136896_2138434 or NC_011144_1_2306868_2308439 or NC_011144_1_2389174_2390700 or NC_011144_1_2878991_2877495 or NC_011144_1_2881995_2880433 or NC_011144_1_3138353_3136779 or NC_011144_1_3489479_3490900 or NC_011144_1_3738703_3737072 or NC_011144_1_726438_727973
   KEGG R04964; MetaNetX MNXR94942

23. (3R)-3-Hydroxytetradecanoyl-[acyl-carrier-protein]:NADP+ oxidoreductase (rxn05342_c0), EC 2.3.1.86
   NADP + HMA <-> H+ + NADPH + 3-oxotetradecanoyl-acp  (cytosol)
   Genes: NC_011144_1_1326487_1327887 or NC_011144_1_1526138_1527742 or NC_011144_1_1759508_1760245 or NC_011144_1_2136896_2138434 or NC_011144_1_2306868_2308439 or NC_011144_1_2389174_2390700 or NC_011144_1_2878991_2877495 or NC_011144_1_2881995_2880433 or NC_011144_1_3138353_3136779 or NC_011144_1_3489479_3490900 or NC_011144_1_3738703_3737072 or NC_011144_1_726438_727973
   KEGG R04566; MetaNetX MNXR94944

24. Tetradecanoyl-[acyl-carrier protein]:malonyl-[acyl-carrier-protein] C-acyltransferase (decarboxylating) (rxn05344_c0), EC 2.3.1.179, 2.3.1.41
   H+ + Myristoyl-ACP + Malonyl-acyl-carrierprotein- -> CO2 + 3-oxohexadecanoyl-acp + ACP  (cytosol)
   Genes: NC_011144_1_1326487_1327887 or NC_011144_1_1526138_1527742 or NC_011144_1_1760695_1761966 or NC_011144_1_1866326_1865367 or NC_011144_1_2136896_2138434 or NC_011144_1_2306868_2308439 or NC_011144_1_2389174_2390700 or NC_011144_1_25168_23960 or NC_011144_1_2878991_2877495 or NC_011144_1_2881995_2880433 or NC_011144_1_3138353_3136779 or NC_011144_1_3489479_3490900 or NC_011144_1_3738703_3737072 or NC_011144_1_726438_727973
   KEGG R04968; MetaNetX MNXR109257

25. butyryl-[acyl-carrier protein]:malonyl-[acyl-carrier-protein] C-acyltransferase (decarboxylating) (rxn05346_c0), EC 2.3.1.179, 2.3.1.41
   H+ + Butyryl-ACP + Malonyl-acyl-carrierprotein- -> CO2 + 3-Oxohexanoyl-[acp] + ACP  (cytosol)
   Genes: NC_011144_1_1326487_1327887 or NC_011144_1_1526138_1527742 or NC_011144_1_1760695_1761966 or NC_011144_1_1866326_1865367 or NC_011144_1_2136896_2138434 or NC_011144_1_2306868_2308439 or NC_011144_1_2389174_2390700 or NC_011144_1_25168_23960 or NC_011144_1_2878991_2877495 or NC_011144_1_2881995_2880433 or NC_011144_1_3138353_3136779 or NC_011144_1_3489479_3490900 or NC_011144_1_3738703_3737072 or NC_011144_1_726438_727973
   KEGG R04952; MetaNetX MNXR109245

26. Decanoyl-[acyl-carrier protein]:malonyl-[acyl-carrier-protein] C-acyltransferase (decarboxylating) (rxn05348_c0), EC 2.3.1.179, 2.3.1.41
   H+ + Decanoyl-ACP + Malonyl-acyl-carrierprotein- -> CO2 + 3-oxododecanoyl-acp + ACP  (cytosol)
   Genes: NC_011144_1_1326487_1327887 or NC_011144_1_1526138_1527742 or NC_011144_1_1760695_1761966 or NC_011144_1_1866326_1865367 or NC_011144_1_2136896_2138434 or NC_011144_1_2306868_2308439 or NC_011144_1_2389174_2390700 or NC_011144_1_25168_23960 or NC_011144_1_2878991_2877495 or NC_011144_1_2881995_2880433 or NC_011144_1_3138353_3136779 or NC_011144_1_3489479_3490900 or NC_011144_1_3738703_3737072 or NC_011144_1_726438_727973
   KEGG R04963; MetaNetX MNXR109254

27. Dodecanoyl-[acyl-carrier protein]: malonyl-CoA C-acyltransferase(decarboxylating, oxoacyl- and enoyl-reducing and thioester-hydrolysing) (rxn05355_c0), EC 2.3.1.86, 2.3.1.85
   H+ + NADPH + (2E)-Dodecenoyl-[acp] -> NADP + Dodecanoyl-ACP  (cytosol)
   Genes: NC_011144_1_1326487_1327887 or NC_011144_1_1526138_1527742 or NC_011144_1_2136896_2138434 or NC_011144_1_2306868_2308439 or NC_011144_1_2389174_2390700 or NC_011144_1_2878991_2877495 or NC_011144_1_2881995_2880433 or NC_011144_1_3138353_3136779 or NC_011144_1_3489479_3490900 or NC_011144_1_3738703_3737072 or NC_011144_1_726438_727973
   KEGG R04725; MetaNetX MNXR109081

28. dodecanoyl-[acyl-carrier-protein]:malonyl-[acyl-carrier-protein] C-acyltransferase (decarboxylating) (rxn05345_c0), EC 2.3.1.179, 2.3.1.41
   H+ + Dodecanoyl-ACP + Malonyl-acyl-carrierprotein- -> CO2 + 3-oxotetradecanoyl-acp + ACP  (cytosol)
   Genes: NC_011144_1_1326487_1327887 or NC_011144_1_1526138_1527742 or NC_011144_1_1760695_1761966 or NC_011144_1_1866326_1865367 or NC_011144_1_2136896_2138434 or NC_011144_1_2306868_2308439 or NC_011144_1_2389174_2390700 or NC_011144_1_25168_23960 or NC_011144_1_2878991_2877495 or NC_011144_1_2881995_2880433 or NC_011144_1_3138353_3136779 or NC_011144_1_3489479_3490900 or NC_011144_1_3738703_3737072 or NC_011144_1_726438_727973
   KEGG R04726; MetaNetX MNXR109082

29. Dodecanoyl-[acyl-carrier-protein] hydrolase (rxn06556_c0), EC 3.1.2.21
   H2O + Dodecanoyl-ACP -> H+ + ACP + ddca  (cytosol)
   Genes: NC_011143_1_166712_164898 or NC_011143_1_252048_249799 or NC_011144_1_1187991_1190270 or NC_011144_1_1671733_1669280 or NC_011144_1_1673656_1675590 or NC_011144_1_3221636_3219561
   KEGG R04014; MetaNetX MNXR108591

30. Acyl-[acyl-carrier protein]:NADP+ oxidoreductase (A-specific) (rxn05995_c0), EC 1.3.1.39, 1.3.1.10
   H+ + NADPH + trans-2,3-Dehydroacyl-[acyl-carrier protein] -> NADP + Acyl-[acyl-carrier protein]  (cytosol)
   KEGG R01404; MetaNetX MNXR106971

31. (3R)-3-Hydroxypalmitoyl-[acyl-carrier protein] hydro-lyase (rxn06698_c0), EC 4.2.1.59, 4.2.1.58, 4.2.1.60, 4.2.1.61
   R-3-hydroxypalmitoyl-acyl-carrierprotein- <-> H2O + 2-Hexadecenoyl-[acyl-carrier protein]  (cytosol)
   Genes: NC_011144_1_25713_25213

32. 3-oxoacyl-[acyl-carrier-protein] synthase (n-C12:1) (rxn07997_c0), EC 2.3.1.179, 2.3.1.41
   H+ + Malonyl-acyl-carrierprotein- + cis-dec-3-enoyl-[acyl-carrier protein] -> CO2 + ACP + 3-oxo-cis-dodec-5-enoyl-[acyl-carrier protein]  (cytosol)
   Genes: NC_011144_1_1760695_1761966 or NC_011144_1_25168_23960

33. 3-oxoacyl-[acyl-carrier-protein] reductase (n-C12:1) (rxn07987_c0), EC 1.1.1.100
   H+ + NADPH + 3-oxo-cis-dodec-5-enoyl-[acyl-carrier protein] <-> NADP + (R)-3-hydroxy-cis-dodec-5-enoyl-[acyl-carrier protein]  (cytosol)
   Genes: NC_011144_1_1759508_1760245

34. 3-hydroxyacyl-[acyl-carrier-protein] dehydratase (n-C12:1) (rxn07976_c0), EC 4.2.1.59, 4.2.1.58, 4.2.1.60, 4.2.1.61
   (R)-3-hydroxy-cis-dodec-5-enoyl-[acyl-carrier protein] -> H2O + trans-3-cis-5-dodecenoyl-[acyl-carrier protein]  (cytosol)
   Genes: NC_011144_1_25713_25213

35. 3-oxoacyl-[acyl-carrier-protein] synthase (n-C14:1) (rxn07998_c0), EC 2.3.1.179, 2.3.1.41
   H+ + Malonyl-acyl-carrierprotein- + cis-dodec-5-enoyl-[acyl-carrier protein] -> CO2 + ACP + 3-oxo-cis-myristol-7-eoyl-[acyl-carrier protein]  (cytosol)
   Genes: NC_011144_1_1760695_1761966 or NC_011144_1_25168_23960

36. 3-oxoacyl-[acyl-carrier-protein] reductase (n-C14:1) (rxn07989_c0), EC 1.1.1.100
   H+ + NADPH + 3-oxo-cis-myristol-7-eoyl-[acyl-carrier protein] <-> NADP + (R)-3-hydroxy-cis-myristol-7-eoyl-[acyl-carrier protein]  (cytosol)
   Genes: NC_011144_1_1759508_1760245

37. 3-hydroxyacyl-[acyl-carrier-protein] dehydratase (n-C14:1) (rxn07977_c0), EC 4.2.1.59, 4.2.1.58, 4.2.1.60, 4.2.1.61
   (R)-3-hydroxy-cis-myristol-7-eoyl-[acyl-carrier protein] -> H2O + trans-3-cis-7-myristoleoyl-[acyl-carrier protein]  (cytosol)
   Genes: NC_011144_1_25713_25213

38. 3-oxoacyl-[acyl-carrier-protein] synthase (n-C16:1) (rxn08000_c0), EC 2.3.1.179, 2.3.1.41
   H+ + Malonyl-acyl-carrierprotein- + Tetradecenoyl-ACP -> CO2 + ACP + 3-oxo-cis-palm-9-eoyl-[acyl-carrier protein]  (cytosol)
   Genes: NC_011144_1_1760695_1761966 or NC_011144_1_25168_23960

39. 3-oxoacyl-[acyl-carrier-protein] reductase (n-C16:1) (rxn07991_c0), EC 1.1.1.100
   H+ + NADPH + 3-oxo-cis-palm-9-eoyl-[acyl-carrier protein] <-> NADP + (R)-3-hydroxy-cis-palm-9-eoyl-[acyl-carrier protein]  (cytosol)
   Genes: NC_011144_1_1759508_1760245

40. 3-hydroxyacyl-[acyl-carrier-protein] dehydratase (n-C16:1) (rxn07978_c0), EC 4.2.1.59, 4.2.1.58, 4.2.1.60, 4.2.1.61
   (R)-3-hydroxy-cis-palm-9-eoyl-[acyl-carrier protein] -> H2O + trans-3-cis-9-palmitoleoyl-[acyl-carrier protein]  (cytosol)
   Genes: NC_011144_1_25713_25213

41. 3-oxoacyl-[acyl-carrier-protein] synthase (n-C18:1) (rxn08002_c0), EC 2.3.1.179, 2.3.1.41
   H+ + Malonyl-acyl-carrierprotein- + Hexadecenoyl-ACP -> CO2 + ACP + 3-oxo-cis-vacc-11-enoyl-[acyl-carrier protein]  (cytosol)
   Genes: NC_011144_1_1760695_1761966 or NC_011144_1_25168_23960

42. 3-oxoacyl-[acyl-carrier-protein] reductase (n-C18:1) (rxn07993_c0), EC 1.1.1.100
   H+ + NADPH + 3-oxo-cis-vacc-11-enoyl-[acyl-carrier protein] <-> NADP + (R)-3-hydroxy-cis-vacc-11-enoyl-[acyl-carrier protein]  (cytosol)
   Genes: NC_011144_1_1759508_1760245

43. 3-hydroxyacyl-[acyl-carrier-protein] dehydratase (n-C18:1) (rxn07980_c0), EC 4.2.1.59, 4.2.1.58, 4.2.1.60, 4.2.1.61
   (R)-3-hydroxy-cis-vacc-11-enoyl-[acyl-carrier protein] -> H2O + trans-3-cis-11-vacceoyl-[acyl-carrier protein]  (cytosol)
   Genes: NC_011144_1_25713_25213

44. fatty-acyl-ACP hydrolase (rxn08433_c0), EC 3.1.2.14
   H2O + Decanoyl-ACP -> H+ + ACP + Decanoate  (cytosol)
   KEGG R08158; MetaNetX MNXR111735

45. fatty-acyl-ACP hydrolase (rxn08434_c0), EC 3.1.2.14
   H2O + Myristoyl-ACP -> H+ + ACP + Myristic acid  (cytosol)
   KEGG R08159; MetaNetX MNXR111736

46. fatty-acyl-ACP hydrolase (rxn09456_c0), EC 3.1.2.14
   H2O + Octadecanoyl-ACP -> H+ + ACP + ocdca  (cytosol)

47. b-ketoacyl synthetase (Iso-C14:0) (rxn13667_c0), EC 2.3.1.179, 2.3.1.41
   12 H+ + 8 NADPH + 4 Malonyl-acyl-carrierprotein- + Iso-C6:0 ACP -> 4 CO2 + 4 H2O + 8 NADP + 4 ACP + Iso-C14:0 ACP  (cytosol)
   Genes: NC_011144_1_1760695_1761966 or NC_011144_1_25168_23960

48. b-ketoacyl synthetase (Iso-C15:0) (rxn13668_c0), EC 2.3.1.179, 2.3.1.41
   12 H+ + 8 NADPH + 4 Malonyl-acyl-carrierprotein- + Iso-C7:0 ACP -> 4 CO2 + 4 H2O + 8 NADP + 4 ACP + iso-C15:0 ACP  (cytosol)
   Genes: NC_011144_1_1760695_1761966 or NC_011144_1_25168_23960

49. b-ketoacyl synthetase (C15:0) (rxn13669_c0), EC 2.3.1.179, 2.3.1.41
   15 H+ + 10 NADPH + 5 Malonyl-acyl-carrierprotein- + Fatty Acid (n-C5:0 ACP) -> 5 CO2 + 5 H2O + 10 NADP + 5 ACP + pentadecanoyl-ACP (n-C15:0ACP)  (cytosol)
   Genes: NC_011144_1_1760695_1761966 or NC_011144_1_25168_23960

50. b-ketoacyl synthetase (Iso-C16:0) (rxn13671_c0), EC 2.3.1.179, 2.3.1.41
   15 H+ + 10 NADPH + 5 Malonyl-acyl-carrierprotein- + Iso-C6:0 ACP -> 5 CO2 + 5 H2O + 10 NADP + 5 ACP + Iso-C16:0 ACP  (cytosol)
   Genes: NC_011144_1_1760695_1761966 or NC_011144_1_25168_23960

51. b-ketoacyl synthetase (C17:0) (rxn13673_c0), EC 2.3.1.179, 2.3.1.41
   18 H+ + 12 NADPH + 6 Malonyl-acyl-carrierprotein- + Fatty Acid (n-C5:0 ACP) -> 6 CO2 + 6 H2O + 12 NADP + 6 ACP + heptadecanoyl-ACP (n-C17:0ACP)  (cytosol)
   Genes: NC_011144_1_1760695_1761966 or NC_011144_1_25168_23960

52. MALONYL-ACPDECARBOX-RXN (rxn27984_c0), EC 2.3.1.179, 2.3.1.41
   H+ + Malonyl-acyl-carrierprotein- -> CO2 + Acetyl-ACP  (cytosol)
   Genes: NC_011144_1_1760695_1761966 or NC_011144_1_25168_23960

53. Acyl-[acyl-carrier-protein]:malonyl-[acyl-carrier-protein] C-acyltransferase (decarboxylating) (rxn05347_c0), EC 2.3.1.179, 2.3.1.41
   H+ + Malonyl-acyl-carrierprotein- + Acetyl-ACP -> CO2 + Acetoacetyl-ACP + ACP  (cytosol)
   Genes: NC_011144_1_1326487_1327887 or NC_011144_1_1526138_1527742 or NC_011144_1_1760695_1761966 or NC_011144_1_1866326_1865367 or NC_011144_1_2136896_2138434 or NC_011144_1_2306868_2308439 or NC_011144_1_2389174_2390700 or NC_011144_1_25168_23960 or NC_011144_1_2878991_2877495 or NC_011144_1_2881995_2880433 or NC_011144_1_3138353_3136779 or NC_011144_1_3489479_3490900 or NC_011144_1_3738703_3737072 or NC_011144_1_726438_727973
   KEGG R04355; MetaNetX MNXR100912

54. RXN-9548 (rxn34724_c0), EC 3.1.2.14
   H2O + Stearoyl-[acyl-carrier protein] -> H+ + ACP + ocdca  (cytosol)